One subsystem of Path2Models BMID000000140377, a genome-scale metabolic model of Sulfurospirillum deleyianum (strain ATCC 51133 / DSM 6946 / 5175): 4 reactions and 2 genes.
The model assigns no subsystems; reactions are grouped by the KEGG pathway of their KEGG reaction, so a group may be only a fragment of its pathway. Arrows are two-way because the pipeline did not curate directions.

1. R05351, EC 1.1.1.-
   H(+) + NADH(2-) + acetyl-CoA(4-) ⇌ CoA + oxirane + NAD(+)  (intracellular)
   Genes: Sdel_1157
   KEGG R05351

2. Chloroacetaldehyde:NAD+ oxidoreductase, EC 1.2.1.-, 1.2.1.3
   2 H(+) + NADH(2-) + chloroacetate ⇌ chloroacetaldehyde + H2O + NAD(+)  (intracellular)
   Genes: Sdel_0312
   KEGG R05286

3. R05237, EC 1.2.1.3
   H2O + trans-3-Chloroallyl aldehyde ⇌ 2 H(+) + 3-chloroacrylate  (intracellular)
   Genes: Sdel_0312
   KEGG R05237

4. R05238, EC 1.2.1.3
   H2O + cis-3-Chloroallyl aldehyde ⇌ 2 H(+) + cis-3-Chloroacrylic acid  (intracellular)
   Genes: Sdel_0312
   KEGG R05238

Subsystem: Chloroalkane and chloroalkene degradation